One subsystem of PlantCoreMetabolism v1.3.0 (NAMlab/PlantEd), a genome-scale metabolic model of an organism or community that the file does not name: 3 reactions.

reaction | equation | compartment | EC | gene rule | PMID
PEPCARBOX-RXN:Phosphoenolpyruvate carboxylase | HCO3 + 0.3 H+ + PHOSPHO-ENOL-PYRUVATE → OXALACETIC_ACID + Pi | cytoplasm | 4.1.1.31 | - | -
PEPCARBOX-RXN:Phosphoenolpyruvate carboxylase | HCO3 + 0.3 H+ + PHOSPHO-ENOL-PYRUVATE → OXALACETIC_ACID + Pi | cytoplasm | 4.1.1.31 | - | -
PEPCARBOX-RXN:Phosphoenolpyruvate carboxylase | HCO3 + 0.3 H+ + PHOSPHO-ENOL-PYRUVATE → OXALACETIC_ACID + Pi | cytoplasm | 4.1.1.31 | - | -

Subsystem: gluconeogenesis, C4photosyntheticcarbonassimilationcycle, TCAcyclevariationIV